One subsystem of iCN718 strain model 1096997.4, a genome-scale metabolic model of Acinetobacter baumannii strain 1096997.4: 9 reactions and 7 genes.

1. Methylenetetrahydrofolate dehydrogenase (NADP), EC 1.5.1.5
   5,10-Methylenetetrahydrofolate + NADP+ ⇌ 5,10-Methenyltetrahydrofolate + NADPH  (cytosol)
   Genes: ABAYE0812

2. Methenyltetrahydrofolate cyclohydrolase, EC 1.5.1.15, 3.5.4.9
   H2O + 5,10-Methenyltetrahydrofolate → 10-Formyltetrahydrofolate + H+  (cytosol)
   Genes: ABAYE0812

3. Methenyltetrahydrofolate cyclohydrolase, EC 1.5.1.15, 3.5.4.9
   H2O + 5,10-Methenyltetrahydrofolate ⇌ 10-Formyltetrahydrofolate  (cytosol)
   Genes: ABAYE0812

4. Formyltetrahydrofolate deformylase, EC 3.5.1.10
   10-Formyltetrahydrofolate + H2O → Formate + H+ + 5,6,7,8-Tetrahydrofolate  (cytosol)
   Genes: ABAYE3322

5. Dihydrofolate reductase, EC 1.5.1.3
   7,8-Dihydrofolate + H+ + NADPH ⇌ NADP+ + 5,6,7,8-Tetrahydrofolate  (cytosol)
   Genes: ABAYE3315 or ABAYE3644

6. 5 10 methylenetetrahydrofolatereductase  NADPH, EC 1.5.1.20
   2 H+ + 5,10-Methylenetetrahydrofolate + NADPH → 5-Methyltetrahydrofolate + NADP+  (cytosol)
   Genes: ABAYE1141 or ABAYE1792

7. 5,10-methylenetetrahydrofolate reductase (NADH), EC 1.5.1.20
   2 H+ + 5,10-Methylenetetrahydrofolate + NADH ⇌ 5-Methyltetrahydrofolate + NAD+  (cytosol)
   Genes: ABAYE1141 or ABAYE1792

8. Thymidylate synthase, EC 2.1.1.45
   DUMP C9H11N2O8P + 5,10-Methylenetetrahydrofolate → 7,8-Dihydrofolate + DTMP C10H13N2O8P  (cytosol)
   Genes: ABAYE3314

9. Dihydrofolate reductase (NAD+), EC 1.5.1.3
   7,8-Dihydrofolate + H+ + NADH → NAD+ + 5,6,7,8-Tetrahydrofolate  (cytosol)
   Genes: ABAYE3315 or ABAYE3644

Genes: ABAYE3315, ABAYE3644, ABAYE0812, ABAYE1141, ABAYE1792, ABAYE3314, ABAYE3322

Subsystem: One carbon pool by folate